Transport in an organism or community that the file does not name (part 67 of 101)
Subsystem of modelKMX_HSA (edkerk/pcSecYeastSpecies), a genome-scale metabolic model of an organism or community that the file does not name. It holds 21474 reactions and 269 genes.
The model file names no subsystems; reactions are grouped by the subsystem or pathway that their identifiers have in BiGG, VMH, KEGG or MetaCyc, so a group may be only a fragment of its pathway.

- H2O [cytoplasm] + KLMA 70191 translocate 3 [cytoplasm] → KLMA_70191 [endoplasmic reticulum] + KLMA_70191_sp [endoplasmic reticulum]. KLMA_70191 Signal peptidase, no gene assigned.
- dolichyl D-mannosyl phosphate [endoplasmic reticulum] + KLMA_70191 [endoplasmic reticulum] → dolichyl phosphate[endoplasmic reticulum] + KLMA_70191_OG_M1 [endoplasmic reticulum]. KLMA_70191_OG_EROG_Pmt2p_Pmt5p_Pmt1p_Pmt6p_Pmt4p_Pmt3p_complex ER O-glycosylation, no gene assigned.
- 10 Glucose(3)Mannose(9)GlucoseNAc(2)-PP-dolichol [endoplasmic reticulum] + KLMA_70191_OG_M1 [endoplasmic reticulum] → 10 dolichyl phosphate[endoplasmic reticulum] + KLMA_70191_OG_M1_G3M9 [endoplasmic reticulum]. KLMA_70191_OG_M1_ERNG_NG_OSTC_complex ER N-glycosylation, no gene assigned.
- KLMA_70191_sp [endoplasmic reticulum] → KLMA 70191 sp [cytoplasm]. KLMA_70191_export sp to cytosol, no gene assigned.
- 8 Ubiquitin for Transfer [cytoplasm] + KLMA_70191_OG_M1_M9_misf_G5 [endoplasmic reticulum] → 8 Ubiquitin [cytoplasm] + KLMA 70191 OG M1 M9 misf G6 [cytoplasm]. KLMA_70191_OG_M1_M9_Survaliancecplx formation of misfoled protein_Yos9p_Hrd1p_Hrd3p, no gene assigned.
- KLMA 70191 OG M1 M9 misf G6 [cytoplasm] → 20 N-acetyl-alpha-D-glucosamine 1-phosphate [cytoplasm] + 71 D-mannose [endoplasmic reticulum] + KLMA 70191 misfolding [cytoplasm]. KLMA 70191 OG M1 M9 ERAD sec Dsk2p Rad23p Png1p Uba1p complex, no gene assigned.
- H2O [cytoplasm] + GTP [cytoplasm] + KLMA 70191 OG M1 M8 GNG G4 GOG G2 mature[Golgi] [Golgi] → H+ [cytoplasm] + phosphate [cytoplasm] + GDP [cytoplasm] + KLMA_70191_folding [cell envelope]. KLMA 70191 OG M1 M8 GNG G4 GOG G2 mature LDSV Arf1p Sec3p Sec5p Sec6p Sec8p Sec10p Sec15p Exo70p Exo84p Sec4p Chc1p Clc1p, no gene assigned.
- KLMA_70191_folding [cell envelope] → r 1222 3 complex [cytoplasm]. r_1222_3_complex_formation, no gene assigned.
- KLMA_70191_folding [cell envelope] → r 1232 3 complex [cytoplasm]. r_1232_3_complex_formation, no gene assigned.
- KLMA_70191_folding [cell envelope] → r 1234 3 complex [cytoplasm]. r_1234_3_complex_formation, no gene assigned.
- KLMA_70191_folding [cell envelope] → r 1236 3 complex [cytoplasm]. r_1236_3_complex_formation, no gene assigned.
- KLMA_70191_folding [cell envelope] → r 1240 3 complex [cytoplasm]. r_1240_3_complex_formation, no gene assigned.
- KLMA_70191_folding [cell envelope] → r 1248 5 complex [cytoplasm]. r_1248_5_complex_formation, no gene assigned.
- KLMA_70191_folding [cell envelope] → r 1260 5 complex [cytoplasm]. r_1260_5_complex_formation, no gene assigned.
- KLMA_70191_folding [cell envelope] → r 1276 3 complex [cytoplasm]. r_1276_3_complex_formation, no gene assigned.
- KLMA_70191_folding [cell envelope] → r 1277 3 complex [cytoplasm]. r_1277_3_complex_formation, no gene assigned.
- KLMA_70191_folding [cell envelope] → r 1278 3 complex [cytoplasm]. r_1278_3_complex_formation, no gene assigned.
- KLMA_70191_folding [cell envelope] → r 1288 3 complex [cytoplasm]. r_1288_3_complex_formation, no gene assigned.
- KLMA_70191_folding [cell envelope] → r 1307 3 complex [cytoplasm]. r_1307_3_complex_formation, no gene assigned.
- KLMA_70191_folding [cell envelope] → r 1308 3 complex [cytoplasm]. r_1308_3_complex_formation, no gene assigned.
- H2O [cytoplasm] + KLMA 70199 translocate 3 [cytoplasm] → KLMA_70199 [endoplasmic reticulum] + KLMA_70199_sp [endoplasmic reticulum]. KLMA_70199 Signal peptidase, no gene assigned.
- dolichyl D-mannosyl phosphate [endoplasmic reticulum] + KLMA_70199 [endoplasmic reticulum] → dolichyl phosphate[endoplasmic reticulum] + KLMA_70199_OG_M1 [endoplasmic reticulum]. KLMA_70199_OG_EROG_Pmt2p_Pmt5p_Pmt1p_Pmt6p_Pmt4p_Pmt3p_complex ER O-glycosylation, no gene assigned.
- 5 Glucose(3)Mannose(9)GlucoseNAc(2)-PP-dolichol [endoplasmic reticulum] + KLMA_70199_OG_M1 [endoplasmic reticulum] → 5 dolichyl phosphate[endoplasmic reticulum] + KLMA_70199_OG_M1_G3M9 [endoplasmic reticulum]. KLMA_70199_OG_M1_ERNG_NG_OSTC_complex ER N-glycosylation, no gene assigned.
- KLMA_70199_sp [endoplasmic reticulum] → KLMA 70199 sp [cytoplasm]. KLMA_70199_export sp to cytosol, no gene assigned.
- 8 Ubiquitin for Transfer [cytoplasm] + KLMA_70199_OG_M1_M9_misf_G5 [endoplasmic reticulum] → 8 Ubiquitin [cytoplasm] + KLMA 70199 OG M1 M9 misf G6 [cytoplasm]. KLMA 70199 OG M1 M9 ERADM sec Sbh1p Sss1p Ssh1p Cdc48p Ubx2p Ufd1p Npl4p complex, no gene assigned.
- KLMA 70199 OG M1 M9 misf G6 [cytoplasm] → 10 N-acetyl-alpha-D-glucosamine 1-phosphate [cytoplasm] + 36 D-mannose [endoplasmic reticulum] + KLMA 70199 misfolding [cytoplasm]. KLMA 70199 OG M1 M9 ERAD sec Dsk2p Rad23p Png1p Uba1p complex, no gene assigned.
- 2 H2O [cytoplasm] + 2 GTP [cytoplasm] + KLMA 70199 OG M1 M8 GNG G4 GOG G2 mature[Golgi] [Golgi] → 2 H+ [cytoplasm] + 2 phosphate [cytoplasm] + 2 GDP [cytoplasm] + KLMA 70199 OG M1 M8 GNG G4 GOG G2 mature COPI G1 [cytoplasm]. KLMA 70199 OG M1 M8 GNG G4 GOG G2 mature GLER COPI formation Arf1p Gea1p Gea2p Rer1p Erd2p Cop1p Sec26p Sec27p Sec21p Ret2p Sec28p Ret3p, no gene assigned.
- KLMA 70199 OG M1 M8 GNG G4 GOG G2 mature COPI G1 [cytoplasm] → KLMA_70199_mature [endoplasmic reticulum]. KLMA 70199 OG M1 M8 GNG G4 GOG G2 mature GLER COPI uncoating and fission Rer1p Ret2p Cop1p Sec27p Sec21p Bet1p, no gene assigned.
- KLMA_70199_mature [endoplasmic reticulum] → KLMA_70199_folding [endoplasmic reticulum membrane]. KLMA_70199_OG_M1_M8_GNG_G4_GOG_G2_mature_GLER3_final demand, no gene assigned.
- KLMA_70199_folding [endoplasmic reticulum membrane] → r 0890 fwd complex [cytoplasm]. r_0890_fwd_complex_formation, no gene assigned.
- KLMA_70199_folding [endoplasmic reticulum membrane] → r 0890 rvs complex [cytoplasm]. r_0890_rvs_complex_formation, no gene assigned.
- KLMA_70199_folding [endoplasmic reticulum membrane] → r 0891 fwd complex [cytoplasm]. r_0891_fwd_complex_formation, no gene assigned.
- KLMA_70199_folding [endoplasmic reticulum membrane] → r 0891 rvs complex [cytoplasm]. r_0891_rvs_complex_formation, no gene assigned.
- H2O [cytoplasm] + KLMA 70202 translocate 3 [cytoplasm] → KLMA_70202 [endoplasmic reticulum] + KLMA_70202_sp [endoplasmic reticulum]. KLMA_70202 Signal peptidase, no gene assigned.
- Glucose(3)Mannose(9)GlucoseNAc(2)-PP-dolichol [endoplasmic reticulum] + KLMA_70202 [endoplasmic reticulum] → dolichyl phosphate[endoplasmic reticulum] + KLMA_70202_G3M9 [endoplasmic reticulum]. KLMA_70202_ERNG_NG_OSTC_complex ER N-glycosylation, no gene assigned.
- KLMA_70202_sp [endoplasmic reticulum] → KLMA 70202 sp [cytoplasm]. KLMA_70202_export sp to cytosol, no gene assigned.
- 8 Ubiquitin for Transfer [cytoplasm] + KLMA_70202_M9_misf_G5 [endoplasmic reticulum] → 8 Ubiquitin [cytoplasm] + KLMA 70202 M9 misf G6 [cytoplasm]. KLMA_70202_M9_Survaliancecplx formation of misfoled protein_Yos9p_Hrd1p_Hrd3p, no gene assigned.
- KLMA 70202 M9 misf G6 [cytoplasm] → 2 N-acetyl-alpha-D-glucosamine 1-phosphate [cytoplasm] + 7 D-mannose [endoplasmic reticulum] + KLMA 70202 misfolding [cytoplasm]. KLMA 70202 M9 ERAD sec Dsk2p Rad23p Png1p Uba1p complex, no gene assigned.
- H2O [cytoplasm] + GTP [cytoplasm] + KLMA 70202 M8 GNG G4 mature[Golgi] [Golgi] → H+ [cytoplasm] + phosphate [cytoplasm] + GDP [cytoplasm] + KLMA_70202_folding [cell envelope]. KLMA 70202 M8 GNG G4 mature LDSV Arf1p Sec3p Sec5p Sec6p Sec8p Sec10p Sec15p Exo70p Exo84p Sec4p Chc1p Clc1p, no gene assigned.
- KLMA_70202_folding [cell envelope] → r 1223 18 complex [cytoplasm]. r_1223_18_complex_formation, no gene assigned.
- KLMA_70202_folding [cell envelope] → r 1225 18 complex [cytoplasm]. r_1225_18_complex_formation, no gene assigned.
- KLMA_70202_folding [cell envelope] → r 1227 17 complex [cytoplasm]. r_1227_17_complex_formation, no gene assigned.
- KLMA_70202_folding [cell envelope] → r 1229 17 complex [cytoplasm]. r_1229_17_complex_formation, no gene assigned.
- KLMA_70202_folding [cell envelope] → r 1231 17 complex [cytoplasm]. r_1231_17_complex_formation, no gene assigned.
- KLMA_70202_folding [cell envelope] → r 1280 17 complex [cytoplasm]. r_1280_17_complex_formation, no gene assigned.
- KLMA_70202_folding [cell envelope] → r 1287 17 complex [cytoplasm]. r_1287_17_complex_formation, no gene assigned.
- KLMA_70202_folding [cell envelope] → r 1290 17 complex [cytoplasm]. r_1290_17_complex_formation, no gene assigned.
- KLMA_70202_folding [cell envelope] → r 1300 16 complex [cytoplasm]. r_1300_16_complex_formation, no gene assigned.
- KLMA_70202_folding [cell envelope] → r 1302 17 complex [cytoplasm]. r_1302_17_complex_formation, no gene assigned.
- 14 ATP [cytoplasm] + 14 H2O [cytoplasm] + KLMA 70214 translocate 3 [cytoplasm] → 14 H+ [cytoplasm] + 14 ADP [cytoplasm] + 14 phosphate [cytoplasm] + KLMA_70214 [endoplasmic reticulum]. KLMA_70214_Post_translation_PSTA_sec_BIP_NEFS_complex, no gene assigned.
- 8 Ubiquitin for Transfer [cytoplasm] + KLMA_70214_misf_G5 [endoplasmic reticulum] → 8 Ubiquitin [cytoplasm] + KLMA 70214 misf G6 [cytoplasm]. KLMA_70214_Survaliancecplx formation of misfoled protein_Yos9p_Hrd1p_Hrd3p, no gene assigned.
- H2O [cytoplasm] + GTP [cytoplasm] + KLMA 70214 mature[Golgi] [Golgi] → H+ [cytoplasm] + phosphate [cytoplasm] + GDP [cytoplasm] + KLMA_70214_folding [cell envelope]. KLMA 70214 mature LDSV Arf1p Sec3p Sec5p Sec6p Sec8p Sec10p Sec15p Exo70p Exo84p Sec4p Chc1p Clc1p, no gene assigned.
- KLMA_70214_folding [cell envelope] → r 1318 2 complex [cytoplasm]. r_1318_2_complex_formation, no gene assigned.
- KLMA_70214_folding [cell envelope] → r 1319 2 fwd complex [cytoplasm]. r_1319_2_fwd_complex_formation, no gene assigned.
- KLMA_70214_folding [cell envelope] → r 1319 2 rvs complex [cytoplasm]. r_1319_2_rvs_complex_formation, no gene assigned.
- KLMA_70214_folding [cell envelope] → r 1322 2 complex [cytoplasm]. r_1322_2_complex_formation, no gene assigned.
- KLMA_70214_folding [cell envelope] → r 1327 2 complex [cytoplasm]. r_1327_2_complex_formation, no gene assigned.
- KLMA_70214_folding [cell envelope] → r 1330 2 complex [cytoplasm]. r_1330_2_complex_formation, no gene assigned.
- KLMA_70214_folding [cell envelope] → r 1332 2 complex [cytoplasm]. r_1332_2_complex_formation, no gene assigned.
- KLMA_70214_folding [cell envelope] → r 1340 2 complex [cytoplasm]. r_1340_2_complex_formation, no gene assigned.
- KLMA_70214_folding [cell envelope] → r 1342 2 complex [cytoplasm]. r_1342_2_complex_formation, no gene assigned.
- KLMA_70214_folding [cell envelope] → r 1345 2 complex [cytoplasm]. r_1345_2_complex_formation, no gene assigned.
- KLMA_70214_folding [cell envelope] → r 1354 2 complex [cytoplasm]. r_1354_2_complex_formation, no gene assigned.
- KLMA_70214_folding [cell envelope] → r 1356 2 complex [cytoplasm]. r_1356_2_complex_formation, no gene assigned.
- KLMA_70214_folding [cell envelope] → r 1357 2 complex [cytoplasm]. r_1357_2_complex_formation, no gene assigned.
- KLMA_70214_folding [cell envelope] → r 1359 2 complex [cytoplasm]. r_1359_2_complex_formation, no gene assigned.
- KLMA_70214_folding [cell envelope] → r 1361 2 complex [cytoplasm]. r_1361_2_complex_formation, no gene assigned.
- KLMA_70214_folding [cell envelope] → r 1362 2 complex [cytoplasm]. r_1362_2_complex_formation, no gene assigned.
- KLMA_70214_folding [cell envelope] → r 1363 2 complex [cytoplasm]. r_1363_2_complex_formation, no gene assigned.
- KLMA_70214_folding [cell envelope] → r 1364 2 complex [cytoplasm]. r_1364_2_complex_formation, no gene assigned.
- KLMA_70214_folding [cell envelope] → r 1365 2 complex [cytoplasm]. r_1365_2_complex_formation, no gene assigned.
- KLMA_70214_folding [cell envelope] → r 1367 2 complex [cytoplasm]. r_1367_2_complex_formation, no gene assigned.
- KLMA_70214_folding [cell envelope] → r 1368 2 complex [cytoplasm]. r_1368_2_complex_formation, no gene assigned.
- KLMA_70214_folding [cell envelope] → r 1369 2 complex [cytoplasm]. r_1369_2_complex_formation, no gene assigned.
- KLMA_70214_folding [cell envelope] → r 1370 2 complex [cytoplasm]. r_1370_2_complex_formation, no gene assigned.
- KLMA_70214_folding [cell envelope] → r 1371 2 complex [cytoplasm]. r_1371_2_complex_formation, no gene assigned.
- KLMA_70214_folding [cell envelope] → r 1373 2 complex [cytoplasm]. r_1373_2_complex_formation, no gene assigned.
- KLMA_70214_folding [cell envelope] → r 1374 2 complex [cytoplasm]. r_1374_2_complex_formation, no gene assigned.
- KLMA_70214_folding [cell envelope] → r 1375 2 complex [cytoplasm]. r_1375_2_complex_formation, no gene assigned.
- KLMA_70214_folding [cell envelope] → r 1376 2 complex [cytoplasm]. r_1376_2_complex_formation, no gene assigned.
- KLMA_70214_folding [cell envelope] → r 1377 2 complex [cytoplasm]. r_1377_2_complex_formation, no gene assigned.
- KLMA_70214_folding [cell envelope] → r 1378 2 complex [cytoplasm]. r_1378_2_complex_formation, no gene assigned.
- KLMA_70214_folding [cell envelope] → r 1379 2 complex [cytoplasm]. r_1379_2_complex_formation, no gene assigned.
- KLMA_70214_folding [cell envelope] → r 1401 2 complex [cytoplasm]. r_1401_2_complex_formation, no gene assigned.
- KLMA_70214_folding [cell envelope] → r 1402 2 complex [cytoplasm]. r_1402_2_complex_formation, no gene assigned.
- KLMA_70214_folding [cell envelope] → r 1403 2 complex [cytoplasm]. r_1403_2_complex_formation, no gene assigned.
- KLMA_70214_folding [cell envelope] → r 1559 2 complex [cytoplasm]. r_1559_2_complex_formation, no gene assigned.
- KLMA_70214_folding [cell envelope] → r 1560 2 complex [cytoplasm]. r_1560_2_complex_formation, no gene assigned.
- H2O [cytoplasm] + KLMA 70216 translocate 3 [cytoplasm] → KLMA_70216 [endoplasmic reticulum] + KLMA_70216_sp [endoplasmic reticulum]. KLMA_70216 Signal peptidase, no gene assigned.
- dolichyl D-mannosyl phosphate [endoplasmic reticulum] + KLMA_70216 [endoplasmic reticulum] → dolichyl phosphate[endoplasmic reticulum] + KLMA_70216_OG_M1 [endoplasmic reticulum]. KLMA_70216_OG_EROG_Pmt2p_Pmt5p_Pmt1p_Pmt6p_Pmt4p_Pmt3p_complex ER O-glycosylation, no gene assigned.
- KLMA_70216_sp [endoplasmic reticulum] → KLMA 70216 sp [cytoplasm]. KLMA_70216_export sp to cytosol, no gene assigned.
- 8 Ubiquitin for Transfer [cytoplasm] + KLMA_70216_OG_M1_misf_G5 [endoplasmic reticulum] → 8 Ubiquitin [cytoplasm] + KLMA 70216 OG M1 misf G6 [cytoplasm]. KLMA_70216_OG_M1_Survaliancecplx formation of misfoled protein_Yos9p_Hrd1p_Hrd3p, no gene assigned.
- KLMA 70216 OG M1 misf G6 [cytoplasm] → D-mannose [endoplasmic reticulum] + KLMA 70216 misfolding [cytoplasm]. KLMA 70216 OG M1 ERAD sec Dsk2p Rad23p Png1p Uba1p complex, no gene assigned.
- H2O [cytoplasm] + GTP [cytoplasm] + KLMA 70216 OG M1 GOG G2 mature[Golgi] [Golgi] → H+ [cytoplasm] + phosphate [cytoplasm] + GDP [cytoplasm] + KLMA_70216_folding [cell envelope]. KLMA 70216 OG M1 GOG G2 mature LDSV Arf1p Sec3p Sec5p Sec6p Sec8p Sec10p Sec15p Exo70p Exo84p Sec4p Chc1p Clc1p, no gene assigned.
- KLMA_70216_folding [cell envelope] → r 0177 7 complex [cytoplasm]. r_0177_7_complex_formation, no gene assigned.
- KLMA 70218 translocate 2 [cytoplasm] → KLMA_70218 [endoplasmic reticulum]. KLMA_70218_Post_translation_PSTB_sec_Get1_Get2_complex, no gene assigned.
- 8 Ubiquitin for Transfer [cytoplasm] + KLMA_70218_GPI_G6_misf_G5 [endoplasmic reticulum] → 8 Ubiquitin [cytoplasm] + KLMA 70218 GPI G6 misf G6 [cytoplasm]. KLMA_70218_GPI_G6_Survaliancecplx formation of misfoled protein_Yos9p_Hrd1p_Hrd3p, no gene assigned.
- H2O [cytoplasm] + GTP [cytoplasm] + KLMA 70218 GPI G6 mature[Golgi] [Golgi] → H+ [cytoplasm] + phosphate [cytoplasm] + GDP [cytoplasm] + KLMA_70218_folding [cell envelope]. KLMA 70218 GPI G6 mature LDSV Arf1p Sec3p Sec5p Sec6p Sec8p Sec10p Sec15p Exo70p Exo84p Sec4p Chc1p Clc1p, no gene assigned.
- KLMA_70218_folding [cell envelope] → r 1567 4 complex [cytoplasm]. r_1567_4_complex_formation, no gene assigned.
- KLMA_70218_folding [cell envelope] → r 1627 4 complex [cytoplasm]. r_1627_4_complex_formation, no gene assigned.
- KLMA_70218_folding [cell envelope] → r 1645 4 complex [cytoplasm]. r_1645_4_complex_formation, no gene assigned.
- KLMA_70218_folding [cell envelope] → r 1652 4 complex [cytoplasm]. r_1652_4_complex_formation, no gene assigned.
- KLMA_70218_folding [cell envelope] → r 1656 4 complex [cytoplasm]. r_1656_4_complex_formation, no gene assigned.
- KLMA_70218_folding [cell envelope] → r 1680 4 complex [cytoplasm]. r_1680_4_complex_formation, no gene assigned.
- H2O [cytoplasm] + KLMA 70223 translocate 3 [cytoplasm] → KLMA_70223 [endoplasmic reticulum] + KLMA_70223_sp [endoplasmic reticulum]. KLMA_70223 Signal peptidase, no gene assigned.
- 2 Glucose(3)Mannose(9)GlucoseNAc(2)-PP-dolichol [endoplasmic reticulum] + KLMA_70223 [endoplasmic reticulum] → 2 dolichyl phosphate[endoplasmic reticulum] + KLMA_70223_G3M9 [endoplasmic reticulum]. KLMA_70223_ERNG_NG_OSTC_complex ER N-glycosylation, no gene assigned.
- KLMA_70223_sp [endoplasmic reticulum] → KLMA 70223 sp [cytoplasm]. KLMA_70223_export sp to cytosol, no gene assigned.
- 8 Ubiquitin for Transfer [cytoplasm] + KLMA_70223_M9_misf_G5 [endoplasmic reticulum] → 8 Ubiquitin [cytoplasm] + KLMA 70223 M9 misf G6 [cytoplasm]. KLMA 70223 M9 ERADM sec Sbh1p Sss1p Ssh1p Cdc48p Ubx2p Ufd1p Npl4p complex, no gene assigned.
- KLMA 70223 M9 misf G6 [cytoplasm] → 4 N-acetyl-alpha-D-glucosamine 1-phosphate [cytoplasm] + 14 D-mannose [endoplasmic reticulum] + KLMA 70223 misfolding [cytoplasm]. KLMA 70223 M9 ERAD sec Dsk2p Rad23p Png1p Uba1p complex, no gene assigned.
- 2 H2O [cytoplasm] + 2 GTP [cytoplasm] + KLMA 70223 M8 GNG G4 mature[Golgi] [Golgi] → 2 H+ [cytoplasm] + 2 phosphate [cytoplasm] + 2 GDP [cytoplasm] + KLMA 70223 M8 GNG G4 mature COPI G1 [cytoplasm]. KLMA 70223 M8 GNG G4 mature GLER COPI formation Arf1p Gea1p Gea2p Rer1p Erd2p Cop1p Sec26p Sec27p Sec21p Ret2p Sec28p Ret3p, no gene assigned.
- KLMA 70223 M8 GNG G4 mature COPI G1 [cytoplasm] → KLMA_70223_mature [endoplasmic reticulum]. KLMA 70223 M8 GNG G4 mature GLER COPI uncoating and fission Rer1p Ret2p Cop1p Sec27p Sec21p Bet1p, no gene assigned.
- H2O [cytoplasm] + KLMA 70251 translocate 3 [cytoplasm] → KLMA_70251 [endoplasmic reticulum] + KLMA_70251_sp [endoplasmic reticulum]. KLMA_70251 Signal peptidase, no gene assigned.
- dolichyl D-mannosyl phosphate [endoplasmic reticulum] + KLMA_70251 [endoplasmic reticulum] → dolichyl phosphate[endoplasmic reticulum] + KLMA_70251_OG_M1 [endoplasmic reticulum]. KLMA_70251_OG_EROG_Pmt2p_Pmt5p_Pmt1p_Pmt6p_Pmt4p_Pmt3p_complex ER O-glycosylation, no gene assigned.
- KLMA_70251_sp [endoplasmic reticulum] → KLMA 70251 sp [cytoplasm]. KLMA_70251_export sp to cytosol, no gene assigned.
- 8 Ubiquitin for Transfer [cytoplasm] + KLMA_70251_OG_M1_misf_G5 [endoplasmic reticulum] → 8 Ubiquitin [cytoplasm] + KLMA 70251 OG M1 misf G6 [cytoplasm]. KLMA 70251 OG M1 ERADM sec Sbh1p Sss1p Ssh1p Cdc48p Ubx2p Ufd1p Npl4p complex, no gene assigned.
- KLMA 70251 OG M1 misf G6 [cytoplasm] → D-mannose [endoplasmic reticulum] + KLMA 70251 misfolding [cytoplasm]. KLMA 70251 OG M1 ERAD sec Dsk2p Rad23p Png1p Uba1p complex, no gene assigned.
- 2 H2O [cytoplasm] + 2 GTP [cytoplasm] + KLMA 70251 OG M1 GOG G2 mature[Golgi] [Golgi] → 2 H+ [cytoplasm] + 2 phosphate [cytoplasm] + 2 GDP [cytoplasm] + KLMA 70251 OG M1 GOG G2 mature COPI G1 [cytoplasm]. KLMA 70251 OG M1 GOG G2 mature GLER COPI formation Arf1p Gea1p Gea2p Rer1p Erd2p Cop1p Sec26p Sec27p Sec21p Ret2p Sec28p Ret3p, no gene assigned.
- KLMA 70251 OG M1 GOG G2 mature COPI G1 [cytoplasm] → KLMA_70251_mature [endoplasmic reticulum]. KLMA 70251 OG M1 GOG G2 mature GLER COPI uncoating and fission Rer1p Ret2p Cop1p Sec27p Sec21p Bet1p, no gene assigned.
- KLMA 70261 peptide [cytoplasm] → KLMA_70261_peptide [mitochondrial membrane]. Importing KLMA_70261 into mm, no gene assigned.
- KLMA_70261_subunit [mitochondrial membrane] → KLMA 70261 subunit [cytoplasm]. export KLMA_70261 subunit from mm, no gene assigned.
- H2O [cytoplasm] + KLMA 70262 translocate 3 [cytoplasm] → KLMA_70262 [endoplasmic reticulum] + KLMA_70262_sp [endoplasmic reticulum]. KLMA_70262 Signal peptidase, no gene assigned.
- 3 Glucose(3)Mannose(9)GlucoseNAc(2)-PP-dolichol [endoplasmic reticulum] + KLMA_70262 [endoplasmic reticulum] → 3 dolichyl phosphate[endoplasmic reticulum] + KLMA_70262_G3M9 [endoplasmic reticulum]. KLMA_70262_ERNG_NG_OSTC_complex ER N-glycosylation, no gene assigned.
- KLMA_70262_sp [endoplasmic reticulum] → KLMA 70262 sp [cytoplasm]. KLMA_70262_export sp to cytosol, no gene assigned.
- 8 Ubiquitin for Transfer [cytoplasm] + KLMA_70262_M9_misf_G5 [endoplasmic reticulum] → 8 Ubiquitin [cytoplasm] + KLMA 70262 M9 misf G6 [cytoplasm]. KLMA 70262 M9 ERADM sec Sbh1p Sss1p Ssh1p Cdc48p Ubx2p Ufd1p Npl4p complex, no gene assigned.
- KLMA 70262 M9 misf G6 [cytoplasm] → 6 N-acetyl-alpha-D-glucosamine 1-phosphate [cytoplasm] + 21 D-mannose [endoplasmic reticulum] + KLMA 70262 misfolding [cytoplasm]. KLMA 70262 M9 ERAD sec Dsk2p Rad23p Png1p Uba1p complex, no gene assigned.
- 2 H2O [cytoplasm] + 2 GTP [cytoplasm] + KLMA 70262 M8 GNG G4 mature[Golgi] [Golgi] → 2 H+ [cytoplasm] + 2 phosphate [cytoplasm] + 2 GDP [cytoplasm] + KLMA 70262 M8 GNG G4 mature COPI G1 [cytoplasm]. KLMA 70262 M8 GNG G4 mature GLER COPI formation Arf1p Gea1p Gea2p Rer1p Erd2p Cop1p Sec26p Sec27p Sec21p Ret2p Sec28p Ret3p, no gene assigned.
- KLMA 70262 M8 GNG G4 mature COPI G1 [cytoplasm] → KLMA_70262_mature [endoplasmic reticulum]. KLMA 70262 M8 GNG G4 mature GLER COPI uncoating and fission Rer1p Ret2p Cop1p Sec27p Sec21p Bet1p, no gene assigned.
- KLMA 70286 peptide [cytoplasm] → KLMA 70286 peptide [mitochondrion]. Importing KLMA_70286 into m, no gene assigned.
- KLMA 70286 subunit [mitochondrion] → KLMA 70286 subunit [cytoplasm]. export KLMA_70286 subunit from m, no gene assigned.
- H2O [cytoplasm] + KLMA 70289 translocate 3 [cytoplasm] → KLMA_70289 [endoplasmic reticulum] + KLMA_70289_sp [endoplasmic reticulum]. KLMA_70289 Signal peptidase, no gene assigned.
- 3 Glucose(3)Mannose(9)GlucoseNAc(2)-PP-dolichol [endoplasmic reticulum] + KLMA_70289 [endoplasmic reticulum] → 3 dolichyl phosphate[endoplasmic reticulum] + KLMA_70289_G3M9 [endoplasmic reticulum]. KLMA_70289_ERNG_NG_OSTC_complex ER N-glycosylation, no gene assigned.
- KLMA_70289_sp [endoplasmic reticulum] → KLMA 70289 sp [cytoplasm]. KLMA_70289_export sp to cytosol, no gene assigned.
- 8 Ubiquitin for Transfer [cytoplasm] + KLMA_70289_M9_misf_G5 [endoplasmic reticulum] → 8 Ubiquitin [cytoplasm] + KLMA 70289 M9 misf G6 [cytoplasm]. KLMA_70289_M9_Survaliancecplx formation of misfoled protein_Yos9p_Hrd1p_Hrd3p, no gene assigned.
- KLMA 70289 M9 misf G6 [cytoplasm] → 6 N-acetyl-alpha-D-glucosamine 1-phosphate [cytoplasm] + 21 D-mannose [endoplasmic reticulum] + KLMA 70289 misfolding [cytoplasm]. KLMA 70289 M9 ERAD sec Dsk2p Rad23p Png1p Uba1p complex, no gene assigned.
- H2O [cytoplasm] + GTP [cytoplasm] + KLMA 70289 M8 GNG G4 mature[Golgi] [Golgi] → H+ [cytoplasm] + phosphate [cytoplasm] + GDP [cytoplasm] + KLMA_70289_folding [cell envelope]. KLMA 70289 M8 GNG G4 mature LDSV Arf1p Sec3p Sec5p Sec6p Sec8p Sec10p Sec15p Exo70p Exo84p Sec4p Chc1p Clc1p, no gene assigned.
- KLMA_70289_folding [cell envelope] → r 1352 2 fwd complex [cytoplasm]. r_1352_2_fwd_complex_formation, no gene assigned.
- KLMA_70289_folding [cell envelope] → r 1352 2 rvs complex [cytoplasm]. r_1352_2_rvs_complex_formation, no gene assigned.
- KLMA_70289_folding [cell envelope] → r 1563 7 fwd complex [cytoplasm]. r_1563_7_fwd_complex_formation, no gene assigned.
- KLMA_70289_folding [cell envelope] → r 1563 7 rvs complex [cytoplasm]. r_1563_7_rvs_complex_formation, no gene assigned.
- H2O [cytoplasm] + KLMA 70295 translocate 3 [cytoplasm] → KLMA_70295 [endoplasmic reticulum] + KLMA_70295_sp [endoplasmic reticulum]. KLMA_70295 Signal peptidase, no gene assigned.
- Glucose(3)Mannose(9)GlucoseNAc(2)-PP-dolichol [endoplasmic reticulum] + KLMA_70295 [endoplasmic reticulum] → dolichyl phosphate[endoplasmic reticulum] + KLMA_70295_G3M9 [endoplasmic reticulum]. KLMA_70295_ERNG_NG_OSTC_complex ER N-glycosylation, no gene assigned.
- KLMA_70295_sp [endoplasmic reticulum] → KLMA 70295 sp [cytoplasm]. KLMA_70295_export sp to cytosol, no gene assigned.
- 8 Ubiquitin for Transfer [cytoplasm] + KLMA_70295_M9_misf_G5 [endoplasmic reticulum] → 8 Ubiquitin [cytoplasm] + KLMA 70295 M9 misf G6 [cytoplasm]. KLMA_70295_M9_Survaliancecplx formation of misfoled protein_Yos9p_Hrd1p_Hrd3p, no gene assigned.
- KLMA 70295 M9 misf G6 [cytoplasm] → 2 N-acetyl-alpha-D-glucosamine 1-phosphate [cytoplasm] + 7 D-mannose [endoplasmic reticulum] + KLMA 70295 misfolding [cytoplasm]. KLMA 70295 M9 ERAD sec Dsk2p Rad23p Png1p Uba1p complex, no gene assigned.
- H2O [cytoplasm] + GTP [cytoplasm] + KLMA 70295 M8 GNG G4 mature[Golgi] [Golgi] → H+ [cytoplasm] + phosphate [cytoplasm] + GDP [cytoplasm] + KLMA_70295_folding [cell envelope]. KLMA 70295 M8 GNG G4 mature LDSV Arf1p Sec3p Sec5p Sec6p Sec8p Sec10p Sec15p Exo70p Exo84p Sec4p Chc1p Clc1p, no gene assigned.
- KLMA_70295_folding [cell envelope] → r 1223 5 complex [cytoplasm]. r_1223_5_complex_formation, no gene assigned.
- KLMA_70295_folding [cell envelope] → r 1225 5 complex [cytoplasm]. r_1225_5_complex_formation, no gene assigned.
- KLMA_70295_folding [cell envelope] → r 1227 5 complex [cytoplasm]. r_1227_5_complex_formation, no gene assigned.
- KLMA_70295_folding [cell envelope] → r 1229 5 complex [cytoplasm]. r_1229_5_complex_formation, no gene assigned.
- KLMA_70295_folding [cell envelope] → r 1231 5 complex [cytoplasm]. r_1231_5_complex_formation, no gene assigned.
- KLMA_70295_folding [cell envelope] → r 1280 5 complex [cytoplasm]. r_1280_5_complex_formation, no gene assigned.
- KLMA_70295_folding [cell envelope] → r 1287 5 complex [cytoplasm]. r_1287_5_complex_formation, no gene assigned.
- KLMA_70295_folding [cell envelope] → r 1290 5 complex [cytoplasm]. r_1290_5_complex_formation, no gene assigned.
- KLMA_70295_folding [cell envelope] → r 1300 4 complex [cytoplasm]. r_1300_4_complex_formation, no gene assigned.
- KLMA_70295_folding [cell envelope] → r 1302 5 complex [cytoplasm]. r_1302_5_complex_formation, no gene assigned.
- 9 ATP [cytoplasm] + 9 H2O [cytoplasm] + KLMA 70301 translocate 3 [cytoplasm] → 9 H+ [cytoplasm] + 9 ADP [cytoplasm] + 9 phosphate [cytoplasm] + KLMA_70301 [endoplasmic reticulum]. KLMA_70301_Post_translation_PSTA_sec_BIP_NEFS_complex, no gene assigned.
- 8 Ubiquitin for Transfer [cytoplasm] + KLMA_70301_misf_G5 [endoplasmic reticulum] → 8 Ubiquitin [cytoplasm] + KLMA 70301 misf G6 [cytoplasm]. KLMA_70301_Survaliancecplx formation of misfoled protein_Yos9p_Hrd1p_Hrd3p, no gene assigned.
- H2O [cytoplasm] + GTP [cytoplasm] + KLMA 70301 mature[Golgi] [Golgi] → H+ [cytoplasm] + phosphate [cytoplasm] + GDP [cytoplasm] + KLMA_70301_folding [cell envelope]. KLMA 70301 mature LDSV Arf1p Sec3p Sec5p Sec6p Sec8p Sec10p Sec15p Exo70p Exo84p Sec4p Chc1p Clc1p, no gene assigned.
- KLMA_70301_folding [cell envelope] → r 1416 2 fwd complex [cytoplasm]. r_1416_2_fwd_complex_formation, no gene assigned.
- KLMA_70301_folding [cell envelope] → r 1416 2 rvs complex [cytoplasm]. r_1416_2_rvs_complex_formation, no gene assigned.
- KLMA_70301_folding [cell envelope] → r 1418 2 fwd complex [cytoplasm]. r_1418_2_fwd_complex_formation, no gene assigned.
- KLMA_70301_folding [cell envelope] → r 1418 2 rvs complex [cytoplasm]. r_1418_2_rvs_complex_formation, no gene assigned.
- KLMA_70301_folding [cell envelope] → r 1423 2 fwd complex [cytoplasm]. r_1423_2_fwd_complex_formation, no gene assigned.
- KLMA_70301_folding [cell envelope] → r 1423 2 rvs complex [cytoplasm]. r_1423_2_rvs_complex_formation, no gene assigned.
- KLMA_70301_folding [cell envelope] → r 1424 2 fwd complex [cytoplasm]. r_1424_2_fwd_complex_formation, no gene assigned.
- KLMA_70301_folding [cell envelope] → r 1424 2 rvs complex [cytoplasm]. r_1424_2_rvs_complex_formation, no gene assigned.
- KLMA 70307 peptide [cytoplasm] → KLMA_70307_peptide [mitochondrial membrane]. Importing KLMA_70307 into mm, no gene assigned.
- KLMA_70307_subunit [mitochondrial membrane] → KLMA 70307 subunit [cytoplasm]. export KLMA_70307 subunit from mm, no gene assigned.
- H2O [cytoplasm] + KLMA 70313 translocate 3 [cytoplasm] → KLMA_70313 [endoplasmic reticulum] + KLMA_70313_sp [endoplasmic reticulum]. KLMA_70313 Signal peptidase, no gene assigned.
- 2 dolichyl D-mannosyl phosphate [endoplasmic reticulum] + KLMA_70313 [endoplasmic reticulum] → 2 dolichyl phosphate[endoplasmic reticulum] + KLMA_70313_OG_M1 [endoplasmic reticulum]. KLMA_70313_OG_EROG_Pmt2p_Pmt5p_Pmt1p_Pmt6p_Pmt4p_Pmt3p_complex ER O-glycosylation, no gene assigned.
- 3 Glucose(3)Mannose(9)GlucoseNAc(2)-PP-dolichol [endoplasmic reticulum] + KLMA_70313_OG_M1 [endoplasmic reticulum] → 3 dolichyl phosphate[endoplasmic reticulum] + KLMA_70313_OG_M1_G3M9 [endoplasmic reticulum]. KLMA_70313_OG_M1_ERNG_NG_OSTC_complex ER N-glycosylation, no gene assigned.
- KLMA_70313_sp [endoplasmic reticulum] → KLMA 70313 sp [cytoplasm]. KLMA_70313_export sp to cytosol, no gene assigned.
- 8 Ubiquitin for Transfer [cytoplasm] + KLMA_70313_OG_M1_M9_misf_G5 [endoplasmic reticulum] → 8 Ubiquitin [cytoplasm] + KLMA 70313 OG M1 M9 misf G6 [cytoplasm]. KLMA_70313_OG_M1_M9_Survaliancecplx formation of misfoled protein_Yos9p_Hrd1p_Hrd3p, no gene assigned.
- KLMA 70313 OG M1 M9 misf G6 [cytoplasm] → 6 N-acetyl-alpha-D-glucosamine 1-phosphate [cytoplasm] + 23 D-mannose [endoplasmic reticulum] + KLMA 70313 misfolding [cytoplasm]. KLMA 70313 OG M1 M9 ERAD sec Dsk2p Rad23p Png1p Uba1p complex, no gene assigned.
- KLMA 70313 OG M1 M8 GNG G4 GOG G2 mature[Golgi] [Golgi] → KLMA_70313_folding [mitochondrial membrane]. KLMA 70313 OG M1 M8 GNG G4 GOG G2 mature transportFromGolgiToOthercompartment, no gene assigned.
- KLMA_70313_folding [mitochondrial membrane] → r 1035 complex [cytoplasm]. r_1035_complex_formation, no gene assigned.
- KLMA 70339 peptide [cytoplasm] → KLMA 70339 peptide [mitochondrion]. Importing KLMA_70339 into m, no gene assigned.
- KLMA 70339 subunit [mitochondrion] → KLMA 70339 subunit [cytoplasm]. export KLMA_70339 subunit from m, no gene assigned.
- 8 ATP [cytoplasm] + 8 H2O [cytoplasm] + KLMA 70354 translocate 3 [cytoplasm] → 8 H+ [cytoplasm] + 8 ADP [cytoplasm] + 8 phosphate [cytoplasm] + KLMA_70354 [endoplasmic reticulum]. KLMA_70354_Post_translation_PSTA_sec_BIP_NEFS_complex, no gene assigned.
- 8 Ubiquitin for Transfer [cytoplasm] + KLMA_70354_misf_G5 [endoplasmic reticulum] → 8 Ubiquitin [cytoplasm] + KLMA 70354 misf G6 [cytoplasm]. KLMA_70354_Survaliancecplx formation of misfoled protein_Yos9p_Hrd1p_Hrd3p, no gene assigned.
- H2O [cytoplasm] + GTP [cytoplasm] + KLMA 70354 mature[Golgi] [Golgi] → H+ [cytoplasm] + phosphate [cytoplasm] + GDP [cytoplasm] + KLMA_70354_folding [cell envelope]. KLMA 70354 mature LDSV Arf1p Sec3p Sec5p Sec6p Sec8p Sec10p Sec15p Exo70p Exo84p Sec4p Chc1p Clc1p, no gene assigned.
- KLMA_70354_folding [cell envelope] → r 1405 1 fwd complex [cytoplasm]. r_1405_1_fwd_complex_formation, no gene assigned.
- KLMA_70354_folding [cell envelope] → r 1405 1 rvs complex [cytoplasm]. r_1405_1_rvs_complex_formation, no gene assigned.
- KLMA_70354_folding [cell envelope] → r 1406 1 fwd complex [cytoplasm]. r_1406_1_fwd_complex_formation, no gene assigned.
- KLMA_70354_folding [cell envelope] → r 1406 1 rvs complex [cytoplasm]. r_1406_1_rvs_complex_formation, no gene assigned.
- KLMA_70354_folding [cell envelope] → r 1407 1 fwd complex [cytoplasm]. r_1407_1_fwd_complex_formation, no gene assigned.
- KLMA_70354_folding [cell envelope] → r 1407 1 rvs complex [cytoplasm]. r_1407_1_rvs_complex_formation, no gene assigned.
- KLMA_70354_folding [cell envelope] → r 1408 1 fwd complex [cytoplasm]. r_1408_1_fwd_complex_formation, no gene assigned.
- KLMA_70354_folding [cell envelope] → r 1408 1 rvs complex [cytoplasm]. r_1408_1_rvs_complex_formation, no gene assigned.
- KLMA_70354_folding [cell envelope] → r 1409 1 fwd complex [cytoplasm]. r_1409_1_fwd_complex_formation, no gene assigned.
- KLMA_70354_folding [cell envelope] → r 1409 1 rvs complex [cytoplasm]. r_1409_1_rvs_complex_formation, no gene assigned.
- KLMA_70354_folding [cell envelope] → r 1412 1 fwd complex [cytoplasm]. r_1412_1_fwd_complex_formation, no gene assigned.
- KLMA_70354_folding [cell envelope] → r 1412 1 rvs complex [cytoplasm]. r_1412_1_rvs_complex_formation, no gene assigned.
- KLMA_70354_folding [cell envelope] → r 1413 1 fwd complex [cytoplasm]. r_1413_1_fwd_complex_formation, no gene assigned.
- KLMA_70354_folding [cell envelope] → r 1413 1 rvs complex [cytoplasm]. r_1413_1_rvs_complex_formation, no gene assigned.
- KLMA_70354_folding [cell envelope] → r 1416 1 fwd complex [cytoplasm]. r_1416_1_fwd_complex_formation, no gene assigned.
- KLMA_70354_folding [cell envelope] → r 1416 1 rvs complex [cytoplasm]. r_1416_1_rvs_complex_formation, no gene assigned.
- KLMA_70354_folding [cell envelope] → r 1417 1 fwd complex [cytoplasm]. r_1417_1_fwd_complex_formation, no gene assigned.
- KLMA_70354_folding [cell envelope] → r 1417 1 rvs complex [cytoplasm]. r_1417_1_rvs_complex_formation, no gene assigned.
- KLMA_70354_folding [cell envelope] → r 1418 1 fwd complex [cytoplasm]. r_1418_1_fwd_complex_formation, no gene assigned.
- KLMA_70354_folding [cell envelope] → r 1418 1 rvs complex [cytoplasm]. r_1418_1_rvs_complex_formation, no gene assigned.
- KLMA_70354_folding [cell envelope] → r 1419 1 fwd complex [cytoplasm]. r_1419_1_fwd_complex_formation, no gene assigned.
- KLMA_70354_folding [cell envelope] → r 1419 1 rvs complex [cytoplasm]. r_1419_1_rvs_complex_formation, no gene assigned.
- KLMA_70354_folding [cell envelope] → r 1423 1 fwd complex [cytoplasm]. r_1423_1_fwd_complex_formation, no gene assigned.
- KLMA_70354_folding [cell envelope] → r 1423 1 rvs complex [cytoplasm]. r_1423_1_rvs_complex_formation, no gene assigned.
- KLMA_70354_folding [cell envelope] → r 1424 1 fwd complex [cytoplasm]. r_1424_1_fwd_complex_formation, no gene assigned.
- KLMA_70354_folding [cell envelope] → r 1424 1 rvs complex [cytoplasm]. r_1424_1_rvs_complex_formation, no gene assigned.
- KLMA_70354_folding [cell envelope] → r 1425 1 fwd complex [cytoplasm]. r_1425_1_fwd_complex_formation, no gene assigned.
- KLMA_70354_folding [cell envelope] → r 1425 1 rvs complex [cytoplasm]. r_1425_1_rvs_complex_formation, no gene assigned.
- KLMA_70354_folding [cell envelope] → r 1429 1 fwd complex [cytoplasm]. r_1429_1_fwd_complex_formation, no gene assigned.
- KLMA_70354_folding [cell envelope] → r 1429 1 rvs complex [cytoplasm]. r_1429_1_rvs_complex_formation, no gene assigned.
- KLMA_70354_folding [cell envelope] → r 1430 1 fwd complex [cytoplasm]. r_1430_1_fwd_complex_formation, no gene assigned.
- KLMA_70354_folding [cell envelope] → r 1430 1 rvs complex [cytoplasm]. r_1430_1_rvs_complex_formation, no gene assigned.
- KLMA_70354_folding [cell envelope] → r 1431 1 fwd complex [cytoplasm]. r_1431_1_fwd_complex_formation, no gene assigned.
- KLMA_70354_folding [cell envelope] → r 1431 1 rvs complex [cytoplasm]. r_1431_1_rvs_complex_formation, no gene assigned.
- KLMA_70354_folding [cell envelope] → r 1432 1 fwd complex [cytoplasm]. r_1432_1_fwd_complex_formation, no gene assigned.
- KLMA_70354_folding [cell envelope] → r 1432 1 rvs complex [cytoplasm]. r_1432_1_rvs_complex_formation, no gene assigned.
- KLMA_70354_folding [cell envelope] → r 1433 1 fwd complex [cytoplasm]. r_1433_1_fwd_complex_formation, no gene assigned.
- KLMA_70354_folding [cell envelope] → r 1433 1 rvs complex [cytoplasm]. r_1433_1_rvs_complex_formation, no gene assigned.
- KLMA_70354_folding [cell envelope] → r 1437 1 fwd complex [cytoplasm]. r_1437_1_fwd_complex_formation, no gene assigned.
- KLMA_70354_folding [cell envelope] → r 1437 1 rvs complex [cytoplasm]. r_1437_1_rvs_complex_formation, no gene assigned.
- KLMA_70354_folding [cell envelope] → r 1442 1 fwd complex [cytoplasm]. r_1442_1_fwd_complex_formation, no gene assigned.
- KLMA_70354_folding [cell envelope] → r 1442 1 rvs complex [cytoplasm]. r_1442_1_rvs_complex_formation, no gene assigned.
- KLMA_70354_folding [cell envelope] → r 1444 1 fwd complex [cytoplasm]. r_1444_1_fwd_complex_formation, no gene assigned.
- KLMA_70354_folding [cell envelope] → r 1444 1 rvs complex [cytoplasm]. r_1444_1_rvs_complex_formation, no gene assigned.
- KLMA_70354_folding [cell envelope] → r 1445 1 fwd complex [cytoplasm]. r_1445_1_fwd_complex_formation, no gene assigned.
- KLMA_70354_folding [cell envelope] → r 1445 1 rvs complex [cytoplasm]. r_1445_1_rvs_complex_formation, no gene assigned.
- KLMA_70354_folding [cell envelope] → r 1452 1 fwd complex [cytoplasm]. r_1452_1_fwd_complex_formation, no gene assigned.
- KLMA_70354_folding [cell envelope] → r 1452 1 rvs complex [cytoplasm]. r_1452_1_rvs_complex_formation, no gene assigned.
- KLMA_70354_folding [cell envelope] → r 1455 1 fwd complex [cytoplasm]. r_1455_1_fwd_complex_formation, no gene assigned.
- KLMA_70354_folding [cell envelope] → r 1455 1 rvs complex [cytoplasm]. r_1455_1_rvs_complex_formation, no gene assigned.
- KLMA 70359 peptide [cytoplasm] → KLMA 70359 peptide [mitochondrion]. Importing KLMA_70359 into m, no gene assigned.
- KLMA 70359 subunit [mitochondrion] → KLMA 70359 subunit [cytoplasm]. export KLMA_70359 subunit from m, no gene assigned.
- H2O [cytoplasm] + KLMA 70377 translocate 3 [cytoplasm] → KLMA_70377 [endoplasmic reticulum] + KLMA_70377_sp [endoplasmic reticulum]. KLMA_70377 Signal peptidase, no gene assigned.
- 3 Glucose(3)Mannose(9)GlucoseNAc(2)-PP-dolichol [endoplasmic reticulum] + KLMA_70377 [endoplasmic reticulum] → 3 dolichyl phosphate[endoplasmic reticulum] + KLMA_70377_G3M9 [endoplasmic reticulum]. KLMA_70377_ERNG_NG_OSTC_complex ER N-glycosylation, no gene assigned.
- KLMA_70377_sp [endoplasmic reticulum] → KLMA 70377 sp [cytoplasm]. KLMA_70377_export sp to cytosol, no gene assigned.